# Cardiolipin Biosynthesis CL(15:0/a-17:0/21:0/22:0) (SMP0222679, PW224372)

Organism: Homo sapiens
Category: Metabolite Pathway / Metabolic

## Description
Cardiolipin (CL) is an important component of the inner mitochondrial membrane where it constitutes about 20% of the total lipid composition. It is essential for the optimal function of numerous enzymes that are involved in mitochondrial energy metabolism (Wikipedia). Cardiolipin biosynthesis occurs mainly in the mitochondria, but there also exists an alternative synthesis route for CDP-diacylglycerol that takes place in the endoplasmic reticulum. This second route may supplement this pathway. All membrane-localized enzymes are coloured dark green in the image. First, dihydroxyacetone phosphate (or glycerone phosphate) from glycolysis is used by the cytosolic enzyme glycerol-3-phosphate dehydrogenase [NAD(+)] to synthesize sn-glycerol 3-phosphate. Second, the mitochondrial outer membrane enzyme glycerol-3-phosphate acyltransferase esterifies an acyl-group to the sn-1 position of sn-glycerol 3-phosphate to form 1-acyl-sn-glycerol 3-phosphate (lysophosphatidic acid or LPA). Third, the enzyme 1-acyl-sn-glycerol-3-phosphate acyltransferase converts LPA into phosphatidic acid (PA or 1,2-diacyl-sn-glycerol 3-phosphate) by esterifying an acyl-group to the sn-2 position of the glycerol backbone. PA is then transferred to the inner mitochondrial membrane to continue cardiolipin synthesis. Fourth, magnesium-dependent phosphatidate cytidylyltransferase catalyzes the conversion of PA into CDP-diacylglycerol. Fifth, CDP-diacylglycerol--glycerol-3-phosphate 3-phosphatidyltransferase synthesizes phosphatidylglycerophosphate (PGP). Sixth, phosphatidylglycerophosphatase and protein-tyrosine phosphatase dephosphorylates PGP to form phosphatidylglycerol (PG). Last, cardiolipin synthase catalyzes the synthesis of cardiolipin by transferring a phosphatidyl group from a second CDP-diacylglycerol to PG. It requires a divalent metal cation cofactor.

## Proteins
Glycerol-3-phosphate dehydrogenase [NAD(+)], cytoplasmic (GPD1, P21695); 1-Acyl-sn-glycerol-3-phosphate acyltransferase epsilon (AGPAT5, Q9NUQ2); Phosphatidate cytidylyltransferase 2 (CDS2, O95674); CDP-diacylglycerol--glycerol-3-phosphate 3-phosphatidyltransferase, mitochondrial (PGS1, Q32NB8); Phosphatidylglycerophosphatase and protein-tyrosine phosphatase 1 (PTPMT1, Q8WUK0); Cardiolipin synthase (CRLS1, Q9UJA2); Glycerol-3-phosphate acyltransferase

## Genes in the diagram
GPAM

## Metabolites
CDP-DG(15:0/15:0); Coenzyme A; Cytidine monophosphate; Cytidine triphosphate; Dihydroxyacetone phosphate; Glycerol 3-phosphate; Hydrogen Ion; LysoPA(15:0/0:0); NAD; NADH; Oleoyl-CoA; PA(15:0/15:0); PG(16:0/16:0); PGP(15:0/15:0); Phosphate; Pyrophosphate; Tetradecanoyl-CoA ; Water

## Reactions among these elements
1. Dihydroxyacetone phosphate + NADH => Glycerol 3-phosphate + NAD; enzyme: Glycerol-3-phosphate dehydrogenase [NAD(+)], cytoplasmic (GPD1)
2. CDP-DG(15:0/15:0) + Glycerol 3-phosphate => PGP(15:0/15:0) + Cytidine monophosphate; enzyme: CDP-diacylglycerol--glycerol-3-phosphate 3-phosphatidyltransferase, mitochondrial

## References
PMID 16678169, PMID 21173190, PMID 22409430, PMID 16460752, PMID 24549054, PMID 7772607, PMID 14702039, PMID 17974005